Nitrogen metabolism in an organism or community that the file does not name
Subsystem of Sedimentibacter.8_gf (freiburgermsu/MSCommunity), a genome-scale metabolic model of an organism or community that the file does not name. It holds 4 reactions and 2 genes.
The model file names no subsystems; reactions are grouped by the subsystem or pathway that their identifiers have in BiGG, VMH, KEGG or MetaCyc, so a group may be only a fragment of its pathway.

1. nitrous-oxide:NAD+ oxidoreductase, EC 1.7.1.14
   NADH [cytosol] + H+ [cytosol] + 2 NO [extracellular] → H2O [cytosol] + NAD [cytosol] + Nitrous oxide [extracellular]
   Genes: fde5fbd4507f68a2eabc92fb449d9965_482

2. ammonia:NAD+ oxidoreductase, EC 1.7.1.10, 1.7.99.1
   H2O + NAD + NH3 ⇌ NADH + 2 H+ + Hydroxylamine  (cytosol)
   Genes: fde5fbd4507f68a2eabc92fb449d9965_283

3. carbamate hydro-lyase, EC 3.5.1.110, 4.2.1.104
   2 H+ + Carbamate → CO2 + NH3  (cytosol)

4. ammonia:ferricytochrome-c oxidoreductase, EC 1.7.2.2
   2 H2O + NH3 + 6 Cytochrome c3+ → 8 H+ + Nitrite + 6 Cytochrome c2+  (cytosol)